One subsystem of Clostridium_15 (cgj-tang/MAMBO_MCMC_run), a genome-scale metabolic model of an organism or community that the file does not name: 17 reactions and 14 genes.
The model file names no subsystems; reactions are grouped by the subsystem or pathway that their identifiers have in BiGG, VMH, KEGG or MetaCyc, so a group may be only a fragment of its pathway.

1. S-Adenosyl-L-homocysteine homocysteinylribohydrolase, EC 3.2.2.9
   H2O + S-Adenosyl-homocysteine <=> Adenine + S-Ribosylhomocysteine  (cytosol_0)
   Genes: (kb|g.376.peg.562) and (kb|g.376.peg.562)

2. Methylthioadenosine methylthioribohydrolase, EC 3.2.2.16, 3.2.2.9
   H2O + 5-Methylthioadenosine <=> Adenine + 5-Methylthio-D-ribose  (cytosol_0)
   Genes: (kb|g.376.peg.562) and (kb|g.376.peg.562)

3. ATP:S5-methyl-5-thio-D-ribose 1-phosphotransferase, EC 2.7.1.100
   ATP + 5-Methylthio-D-ribose <=> ADP + methylthioribose-1-phosphate  (cytosol_0)
   Genes: kb|g.376.peg.2099

4. 5-Methylthio-5-deoxy-D-ribose-1-phosphate ketol-isomerase, EC 5.3.1.23
   methylthioribose-1-phosphate <=> methylthioribulose-1-phosphate  (cytosol_0)
   Genes: kb|g.376.peg.2214

5. Succinyl-CoA:L-homoserine O-succinyltransferase, EC 2.3.1.46
   Succinyl-CoA + L-Homoserine => CoA + O-Succinyl-L-homoserine  (cytosol_0)
   Genes: kb|g.376.peg.770

6. O-Succinyl-L-homoserine succinate-lyase (adding cysteine), EC 2.5.1.-, 2.5.1.48
   H2S + O-Succinyl-L-homoserine => Succinate + H+ + Homocysteine  (cytosol_0)
   Genes: kb|g.376.peg.995

7. 5-Methyltetrahydrofolate:L-homocysteine S-methyltransferase, EC 2.1.1.13
   Homocysteine + 5-Methyltetrahydrofolate <=> L-Methionine + Tetrahydrofolate  (cytosol_0)
   Genes: (kb|g.376.peg.403) or (kb|g.376.peg.8)

8. ATP:L-methione S-adenosyltransferase, EC 2.5.1.6
   H2O + ATP + L-Methionine <=> Phosphate + PPi + S-Adenosyl-L-methionine  (cytosol_0)
   Genes: kb|g.376.peg.2315

9. S-Adenosyl-L-methionine carboxy-lyase, EC 4.1.1.50
   S-Adenosyl-L-methionine + H+ => CO2 + S-Adenosylmethioninamine  (cytosol_0)
   Genes: kb|g.376.peg.445

10. S-Adenosylmethioninamine:putrescine 3-aminopropyltransferase, EC 2.5.1.16
   Putrescine + S-Adenosylmethioninamine => H+ + 5-Methylthioadenosine + Spermidine  (cytosol_0)
   Genes: kb|g.376.peg.1564

11. 5'-Methylthioadenosine:orthophosphate, EC 2.4.2.28
   Phosphate + H+ + 5-Methylthioadenosine => Adenine + methylthioribose-1-phosphate  (cytosol_0)
   Genes: unknown gene

12. L-methionine:oxidized-thioredoxin S-oxidoreductase, EC 1.8.4.13, 1.8.4.14
   H2O + L-Methionine + trdox <=> L-Methionine S-oxide + trdrd  (cytosol_0)
   Genes: kb|g.376.peg.698

13. O-Acetyl-L-homoserine acetate-lyase (adding methanethiol)
   H2S2O3 + O-Acetyl-L-homoserine + trdrd => Acetate + Sulfite + Homocysteine + trdox  (cytosol_0)
   Genes: kb|g.376.peg.995

14. serine O-acetyltransferase, EC 2.3.1.30
   Acetyl-CoA + L-Serine => CoA + O-Acetyl-L-serine  (cytosol_0)
   Genes: kb|g.376.peg.2291

15. O3-Acetyl-L-serine acetate-lyase (adding hydrogen sulfide), EC 2.5.1.47, 2.5.1.65
   H2S + O-Acetyl-L-serine => Acetate + H+ + L-Cysteine  (cytosol_0)
   Genes: kb|g.376.peg.879

16. L-Cysteine L-homocysteine-lyase (deaminating), EC 4.1.99.1, 4.4.1.1, 4.4.1.28
   H2O + L-Cysteine => NH3 + Pyruvate + H2S  (cytosol_0)
   Genes: kb|g.376.peg.2260

17. O-Acetyl-L-homoserine acetate-lyase (adding methanethiol), EC 2.5.1.49, 4.2.99.10
   H2S + O-Acetyl-L-homoserine => Acetate + H+ + Homocysteine  (cytosol_0)
   Genes: kb|g.376.peg.995

Genes: kb|g.376.peg.995, kb|g.376.peg.879, kb|g.376.peg.1564, kb|g.376.peg.562, kb|g.376.peg.403, kb|g.376.peg.8, kb|g.376.peg.2099, kb|g.376.peg.770, kb|g.376.peg.2214, kb|g.376.peg.2291, kb|g.376.peg.2260, kb|g.376.peg.2315, kb|g.376.peg.445, kb|g.376.peg.698

Subsystem: Cysteine and methionine metabolism